L-leucine biosynthesis in an organism or community that the file does not name
Subsystem of IAI1 (AuReMe/MeneVal), a genome-scale metabolic model of an organism or community that the file does not name. It holds 6 reactions and 6 genes.

1. 2-isopropylmalate synthase (2-ISOPROPYLMALATESYN-RXN)
   3-methyl-2-oxobutanoate + H2O + acetyl-CoA -> H+ + (2S)-2-isopropylmalate + coenzyme A  (cytosol)
   Genes: ECIAI1_0075

2. 3-isopropylmalate dehydratase (3-ISOPROPYLMALISOM-RXN)
   2-isopropylmaleate + H2O <-> (2S)-2-isopropylmalate  (cytosol)
   Genes: (ECIAI1_0073) or (ECIAI1_0072)

3. 3-isopropylmalate dehydrogenase (3-ISOPROPYLMALDEHYDROG-RXN)
   (2R,3S)-3-isopropylmalate + NAD+ -> (2S)-2-isopropyl-3-oxosuccinate + NADH + H+  (cytosol)
   Genes: (ECIAI1_2905) or (ECIAI1_0074)

4. 2-Oxo-4-methyl-3-carboxypentanoate decarboxylation (RXN-7800)
   H+ + (2S)-2-isopropyl-3-oxosuccinate -> 4-methyl-2-oxopentanoate + CO2  (cytosol)

5. branched-chain amino-acid aminotransferase (BRANCHED-CHAINAMINOTRANSFERLEU-RXN)
   L-leucine + 2-oxoglutarate <-> L-glutamate + 4-methyl-2-oxopentanoate  (cytosol)
   Genes: ECIAI1_3957

6. 3-isopropylmalate dehydratase (RXN-8991)
   (2R,3S)-3-isopropylmalate <-> 2-isopropylmaleate + H2O  (cytosol)
   Genes: (ECIAI1_0072) or (ECIAI1_0073)

Genes: ECIAI1_0075, ECIAI1_2905, ECIAI1_0074, ECIAI1_0073, ECIAI1_0072, ECIAI1_3957